cell in an organism or community that the file does not name (part 7 of 9)
Subsystem of Model Exported from COBRA Toolbox (SystemsBioinformatics/pub-data), a genome-scale metabolic model of an organism or community that the file does not name. It holds 1672 reactions and 769 genes.

924. guanosine transport via proton symport (reversible) (GSNt2pp)
   Guanosine [periplasm] + H+ [periplasm] ⇌ Guanosine [cytosol] + H+ [cytosol]
   Genes: COBRAProtein336

925. glutamine/proton antiporter (GLNt3pp)
   L-Glutamine [cytosol] + H+ [periplasm] → L-Glutamine [periplasm] + H+ [cytosol]
   Genes: COBRAProtein409

926. glutamine ABC transporter periplasmic protein or glutamine ABC transporter permease protein or glutamine ABC transporter ATP-binding protein (GLNabcpp), EC 3.6.3.21
   ATP [cytosol] + L-Glutamine [periplasm] + H2O [cytosol] → ADP [cytosol] + L-Glutamine [cytosol] + H+ [cytosol] + Phosphate [cytosol]
   Genes: (COBRAProtein118 and COBRAProtein119 and COBRAProtein120) or (COBRAProtein125 and COBRAProtein126 and COBRAProtein127 and COBRAProtein128)

927. L-glutamine transport via diffusion (extracellular to periplasm) (GLNtex)
   L-Glutamine [extracellular space] ⇌ L-Glutamine [periplasm]

928. glutarate semialdehyde dehydrogenase (GLUSADH)
   Glutarate semialdehyde (5-oxopentanoate) + H2O + NADP+ ⇌ Glutarate (1,3-propanedicarboxylic acid) + 2 H+ + NADPH  (cytosol)
   Genes: COBRAProtein79 or COBRAProtein3

929. glutaryl-CoA synthetase (GCOAS)
   ATP + CoA + Glutarate (1,3-propanedicarboxylic acid) → ADP + glutaryl-coenzyme A + Phosphate  (cytosol)
   Genes: COBRAProtein322

930. thiosulfate:glutathione sulfurtransferase (TSULR3e), EC 2.8.1.3
   2 Reduced glutathione + Thiosulfate → Oxidized glutathione + Hydrogen sulfide + Sulfite  (cytosol)
   Genes: COBRAProtein728

931. glutathione reductase (GTHOr), EC 1.8.1.7
   Oxidized glutathione + H+ + NADPH ⇌ 2 Reduced glutathione + NADP+  (cytosol)
   Genes: COBRAProtein570

932. lactoylglutathione lyase (LGTHL), EC 4.4.1.5
   Reduced glutathione + Methylglyoxal → (R)-S-Lactoylglutathione  (cytosol)
   Genes: COBRAProtein643

933. hydroxyacylglutathione hydrolase (GLYOX), EC 3.1.2.6
   H2O + (R)-S-Lactoylglutathione → Reduced glutathione + H+ + D-Lactate  (cytosol)
   Genes: COBRAProtein444

934. not applicable (FALGTHLs), EC 4.4.1.22
   Formaldehyde + Reduced glutathione ⇌ hydroxymethylglutathione  (cytosol)

935. alcohol dehydrogenase class III (FALDH2), EC 1.1.1, 1.1.1.284
   hydroxymethylglutathione + NAD+ ⇌ S-Formylglutathione + H+ + NADH  (cytosol)
   Genes: COBRAProtein68

936. S-formylglutathione hydrolase (SFGTHi), EC 3.1.2.12
   S-Formylglutathione + H2O → Formate + Reduced glutathione + H+  (cytosol)
   Genes: COBRAProtein478

937. glutaredoxin 3 (RNDR2b)
   GDP + glutaredoxin (reduced) → dGDP + glutaredoxin (oxidized) + H2O  (cytosol)
   Genes: COBRAProtein431

938. glutathione transport via diffusion (extracellular to periplasm) (GTHRDtex)
   Reduced glutathione [extracellular space] ⇌ Reduced glutathione [periplasm]

939. putative thiol:disulphide interchange protein (periplasmic) (DSBCGT)
   protein disulfide isomerase II (oxidized) + 2 Reduced glutathione → protein disulfide isomerase II (reduced) + Oxidized glutathione  (periplasm)
   Genes: COBRAProtein433

940. glutathione (ox) transport via diffusion (extracellular to periplasm) (GTHOXtex)
   Oxidized glutathione [extracellular space] ⇌ Oxidized glutathione [periplasm]

941. glutathione disulfide isomerase (DsbG) (DSBGGT)
   periplasmic disulfide isomerase/thiol-disulphide oxidase (oxidized) + 2 Reduced glutathione → periplasmic disulfide isomerase/thiol-disulphide oxidase (reduced) + Oxidized glutathione  (periplasm)

942. gamma-glutamyltranspeptidase (GTHRDHpp), EC 3.4.19, 3.4.19.13
   Reduced glutathione + H2O → Cys-Gly + L-Glutamate  (periplasm)
   Genes: COBRAProtein333

943. ABC-transport protein, inner membrane component (CGLYabcpp)
   ATP [cytosol] + Cys-Gly [periplasm] + H2O [cytosol] → ADP [cytosol] + Cys-Gly [cytosol] + H+ [cytosol] + Phosphate [cytosol]
   Genes: COBRAProtein358

944. aminopeptidase N or leucyl aminopeptidase (AMPTASECG), EC 3.4.11.1, 3.4.11.2, 3.4.11.23
   Cys-Gly + H2O → L-Cysteine + Glycine  (cytosol)
   Genes: COBRAProtein141 or COBRAProtein142

945. glycine/proton symporter (GLYt2pp)
   Glycine [periplasm] + H+ [periplasm] ⇌ Glycine [cytosol] + H+ [cytosol]
   Genes: COBRAProtein287

946. L-Cysteinylglycine transport via diffusion (extracellular to periplasm) (CGLYtex)
   Cys-Gly [extracellular space] ⇌ Cys-Gly [periplasm]

947. L-glutamate transport via diffusion (extracellular to periplasm) (GLUtex)
   L-Glutamate [extracellular space] ⇌ L-Glutamate [periplasm]

948. glutamate/sodium symporter (GLUt4pp2)
   L-Glutamate [periplasm] + 3 Sodium [periplasm] → L-Glutamate [cytosol] + 3 Sodium [cytosol]
   Genes: COBRAProtein569

949. glutamate/aspartate transport system permease protein or extracellular solute-binding protein or glutamate/aspartate transport ATP-binding protein (GLUabcpp), EC 3.6.3.21
   ATP [cytosol] + L-Glutamate [periplasm] + H2O [cytosol] → ADP [cytosol] + L-Glutamate [cytosol] + H+ [cytosol] + Phosphate [cytosol]
   Genes: (COBRAProtein108 and COBRAProtein109 and COBRAProtein110) or (COBRAProtein111 and COBRAProtein112 and COBRAProtein113 and COBRAProtein114) or (COBRAProtein115 and COBRAProtein116 and COBRAProtein117) or (COBRAProtein118 and COBRAProtein119 and COBRAProtein120) or (COBRAProtein121 and COBRAProtein122 and COBRAProtein123 and COBRAProtein124) or (COBRAProtein125 and COBRAProtein126 and COBRAProtein127 and COBRAProtein128) or (COBRAProtein129 and COBRAProtein130 and COBRAProtein131 and COBRAProtein132)

950. bifunctional 5,10-methylene-tetrahydrofolate  dehydrogenase/ 5,10-methylene-tetrahydrofolatecyclohydrolase (MTHFD), EC 1.5.1.5
   5,10-Methylenetetrahydrofolate + NADP+ ⇌ 5,10-Methenyltetrahydrofolate + NADPH  (cytosol)
   Genes: COBRAProtein175

951. bifunctional 5,10-methylene-tetrahydrofolate  dehydrogenase/ 5,10-methylene-tetrahydrofolatecyclohydrolase (MTHFC), EC 1.5.1.15, 3.5.4.9
   H2O + 5,10-Methenyltetrahydrofolate ⇌ 10-Formyltetrahydrofolate + H+  (cytosol)
   Genes: COBRAProtein175

952. formyltetrahydrofolate deformylase (FTHFD), EC 3.5.1.10
   10-Formyltetrahydrofolate + H2O → Formate + H+ + 5,6,7,8-Tetrahydrofolate  (cytosol)
   Genes: COBRAProtein390

953. Heme oxygenase (PHEMEOX2)
   3 ferredoxin (reduced) + 2 H+ + 3 O2 + Protoheme → Biliverdin + carbon monoxide (CO) + 3 ferredoxin (oxidized) + Fe2+ + 3 H2O  (cytosol)
   Genes: COBRAProtein412 and (COBRAProtein413 or COBRAProtein414 or COBRAProtein415 or COBRAProtein416 or COBRAProtein417 or COBRAProtein418 or COBRAProtein419 or COBRAProtein420 or COBRAProtein421 or COBRAProtein422 or COBRAProtein423 or COBRAProtein424 or COBRAProtein425 or COBRAProtein426 or COBRAProtein427)

954. Ferric alcaligin reductase (FEALCR3)
   Ferric iron-bound alcaligin (3:2 molar ratio Fe2Alc3) + Reduced riboflavin → 3 alcaligin + 2 Fe2+ + 2 H+ + Riboflavin  (cytosol)
   Genes: COBRAProtein555

955. oxidoreductase or putative sulfite reductase (FLVR), EC 1.5.1.30, 1.5.1.41
   H+ + NADPH + Riboflavin → NADP+ + Reduced riboflavin  (cytosol)
   Genes: COBRAProtein174 or COBRAProtein404

956. not applicable (FE3HOXR3)
   2 Fe(III)hydroxamate + Reduced riboflavin → 2 Fe2+ + 2 Fe(III)hydoxamate, unloaded + 2 H+ + Riboflavin  (cytosol)

957. not applicable (FE3HOXUtex)
   Fe(III)hydoxamate, unloaded [cytosol] + H+ [periplasm] → Fe(III)hydoxamate, unloaded [periplasm] + H+ [cytosol]

958. not applicable (FE3HOXUtpp)
   Fe(III)hydoxamate, unloaded [periplasm] + H+ [periplasm] → Fe(III)hydoxamate, unloaded [extracellular space] + H+ [cytosol]

959. not applicable (FE3HOXexs)
   Fe3+ + Fe(III)hydoxamate, unloaded → Fe(III)hydroxamate  (extracellular space)

960. putative ferric siderophore receptor or biopolymer transport protein ExbD/TolR (FE3HOXtonex)
   Fe(III)hydroxamate [extracellular space] + H+ [periplasm] → Fe(III)hydroxamate [periplasm] + H+ [cytosol]
   Genes: COBRAProtein13 and COBRAProtein14 and COBRAProtein15

961. desferrioxamine B ABC transporter (FE3HOXabcpp)
   ATP [cytosol] + Fe(III)hydroxamate [periplasm] + H2O [cytosol] → ADP [cytosol] + Fe(III)hydroxamate [cytosol] + H+ [cytosol] + Phosphate [cytosol]
   Genes: COBRAProtein18 and COBRAProtein19 and COBRAProtein20

962. not applicable (FE3HOXR2)
   2 Fe(III)hydroxamate + Reduced FMN → 2 Fe2+ + 2 Fe(III)hydoxamate, unloaded + FMN + 2 H+  (cytosol)

963. bifunctional riboflavin kinase/FMN adenylyltransferase (FMNAT), EC 2.7.7.2
   ATP + FMN + H+ → FAD + Diphosphate  (cytosol)
   Genes: COBRAProtein261

964. oxidoreductase or putative sulfite reductase (FMNRx2), EC 1.5.1.-, 1.5.1.38, 1.5.1.39
   FMN + H+ + NADPH → Reduced FMN + NADP+  (cytosol)
   Genes: COBRAProtein174 or COBRAProtein404

965. not applicable (CPGNR2)
   2 coprogen + Reduced FMN → 2 coprogen unloaded (no Fe(III)) + 2 Fe2+ + FMN + 2 H+  (cytosol)

966. not applicable (CPGNUtpp)
   coprogen unloaded (no Fe(III)) [cytosol] + H+ [periplasm] → coprogen unloaded (no Fe(III)) [periplasm] + H+ [cytosol]

967. not applicable (CPGNUtex)
   coprogen unloaded (no Fe(III)) [periplasm] + H+ [periplasm] → coprogen unloaded (no Fe(III)) [extracellular space] + H+ [cytosol]

968. not applicable (CPGNexs)
   coprogen unloaded (no Fe(III)) + Fe3+ → coprogen  (extracellular space)

969. ferric alcaligin siderophore receptor or biopolymer transport protein ExbD/TolR (CPGNtonex)
   coprogen [extracellular space] + H+ [periplasm] → coprogen [periplasm] + H+ [cytosol]
   Genes: COBRAProtein13 and COBRAProtein14 and COBRAProtein15

970. coprogen ABC transporter (CPGNabcpp)
   ATP [cytosol] + coprogen [periplasm] + H2O [cytosol] → ADP [cytosol] + coprogen [cytosol] + H+ [cytosol] + Phosphate [cytosol]
   Genes: COBRAProtein18 and COBRAProtein19 and COBRAProtein20

971. not applicable (CPGNR1)
   2 coprogen + FADH2 → 2 coprogen unloaded (no Fe(III)) + FAD + 2 Fe2+ + 2 H+  (cytosol)

972. not applicable (CPGNR3)
   2 coprogen + Reduced riboflavin → 2 coprogen unloaded (no Fe(III)) + 2 Fe2+ + 2 H+ + Riboflavin  (cytosol)

973. bifunctional riboflavin kinase/FMN adenylyltransferase (RBFK), EC 2.7.1.26
   ATP + Riboflavin → ADP + FMN + H+  (cytosol)
   Genes: COBRAProtein261

974. not applicable (FEENTERR2)
   2 Fe-enterobactin + Reduced FMN → 2 Enterochelin + 2 Fe2+ + FMN + 2 H+  (cytosol)

975. Enterobactin Esterase (ENTERES), EC 3.1.1
   Enterochelin + 3 H2O → 3 2,3-dihydroxybenzoylserine + 3 H+  (cytosol)
   Genes: COBRAProtein493

976. not applicable (DHBSH)
   2,3-dihydroxybenzoylserine + H2O → 2,3-Dihydroxybenzoate + L-Serine  (cytosol)

977. Fe-enterobactin transport (cytoplasm to periplasm) (FEENTERtpp)
   Enterochelin [cytosol] + H+ [periplasm] → Enterochelin [periplasm] + H+ [cytosol]

978. not applicable (FEENTERtex)
   Enterochelin [periplasm] + H+ [periplasm] → Enterochelin [extracellular space] + H+ [cytosol]

979. not applicable (FEENTERexs)
   Enterochelin + Fe3+ → Fe-enterobactin  (extracellular space)

980. outer membrane receptor FepA or biopolymer transport protein ExbD/TolR (FEENTERtonex)
   Fe-enterobactin [extracellular space] + H+ [periplasm] → Fe-enterobactin [periplasm] + H+ [cytosol]
   Genes: COBRAProtein13 and COBRAProtein35 and COBRAProtein14 and COBRAProtein15

981. ABC-transport protein FbpABC (FEENTERabcpp), EC 3.6.3.34
   ATP [cytosol] + Fe-enterobactin [periplasm] + H2O [cytosol] → ADP [cytosol] + Fe-enterobactin [cytosol] + H+ [cytosol] + Phosphate [cytosol]
   Genes: COBRAProtein18 and COBRAProtein19 and COBRAProtein20

982. not applicable (FEENTERR1)
   FADH2 + 2 Fe-enterobactin → 2 Enterochelin + FAD + 2 Fe2+ + 2 H+  (cytosol)

983. Fe-enterobactin Esterase (ENTERES2)
   Fe-enterobactin + 3 H2O → 3 2,3-dihydroxybenzoylserine + Fe3+ + 3 H+  (cytosol)
   Genes: COBRAProtein493

984. not applicable (FEENTERR3)
   2 Fe-enterobactin + Reduced riboflavin → 2 Enterochelin + 2 Fe2+ + 2 H+ + Riboflavin  (cytosol)

985. Ferric alcaligin reductase (FEALCR2)
   Ferric iron-bound alcaligin (3:2 molar ratio Fe2Alc3) + Reduced FMN → 3 alcaligin + 2 Fe2+ + FMN + 2 H+  (cytosol)
   Genes: COBRAProtein555

986. not applicable (FEOXAMR2)
   2 ferroxamine + Reduced FMN → 2 Fe2+ + 2 ferroxamine minus Fe(3) + FMN + 2 H+  (cytosol)

987. not applicable (FEOXAMUtpp)
   ferroxamine minus Fe(3) [cytosol] + H+ [periplasm] → ferroxamine minus Fe(3) [periplasm] + H+ [cytosol]

988. not applicable (FEOXAMUtex)
   ferroxamine minus Fe(3) [periplasm] + H+ [periplasm] → ferroxamine minus Fe(3) [extracellular space] + H+ [cytosol]

989. not applicable (FEOXAMexs)
   Fe3+ + ferroxamine minus Fe(3) → ferroxamine  (extracellular space)

990. putative ferric siderophore receptor or biopolymer transport protein ExbD/TolR (FEOXAMtonex)
   ferroxamine [extracellular space] + H+ [periplasm] → ferroxamine [periplasm] + H+ [cytosol]
   Genes: COBRAProtein13 and COBRAProtein14 and COBRAProtein15

991. desferrioxamine B ABC transporter (FEOXAMabcpp)
   ATP [cytosol] + ferroxamine [periplasm] + H2O [cytosol] → ADP [cytosol] + ferroxamine [cytosol] + H+ [cytosol] + Phosphate [cytosol]
   Genes: COBRAProtein18 and COBRAProtein19 and COBRAProtein20

992. not applicable (FEOXAMR3)
   2 ferroxamine + Reduced riboflavin → 2 Fe2+ + 2 ferroxamine minus Fe(3) + 2 H+ + Riboflavin  (cytosol)

993. not applicable (FEOXAMR1)
   FADH2 + 2 ferroxamine → FAD + 2 Fe2+ + 2 ferroxamine minus Fe(3) + 2 H+  (cytosol)

994. not applicable (DESFXBR2)
   2 Desferrixoamine B + Reduced FMN → 2 Desferrixoamine B minus Fe(3) + 2 Fe2+ + FMN + 2 H+  (cytosol)

995. desferrioxamine B transport cytoplasma to periplasma (DESFXBUtpp)
   Desferrixoamine B minus Fe(3) [cytosol] + H+ [periplasm] → Desferrixoamine B minus Fe(3) [periplasm] + H+ [cytosol]

996. desferrioxamine B transport periplasma to extracellular (DESFXBUtex)
   Desferrixoamine B minus Fe(3) [periplasm] + H+ [periplasm] → Desferrixoamine B minus Fe(3) [extracellular space] + H+ [cytosol]

997. Fe3:desferrioxamine B binding (DESFXBexs)
   Desferrixoamine B minus Fe(3) + Fe3+ → Desferrixoamine B  (extracellular space)

998. Fe3:desferrioxamine transport extracellular to periplasma (DESFXBtonex)
   Desferrixoamine B [extracellular space] + H+ [periplasm] → Desferrixoamine B [periplasm] + H+ [cytosol]
   Genes: COBRAProtein13 and COBRAProtein14 and COBRAProtein15

999. desferrioxamine B ABC transporter (DESFXBabcpp)
   ATP [cytosol] + Desferrixoamine B [periplasm] + H2O [cytosol] → ADP [cytosol] + Desferrixoamine B [cytosol] + H+ [cytosol] + Phosphate [cytosol]
   Genes: COBRAProtein18 and COBRAProtein19 and COBRAProtein20

1000. not applicable (DESFXBR1)
   2 Desferrixoamine B + FADH2 → 2 Desferrixoamine B minus Fe(3) + FAD + 2 Fe2+ + 2 H+  (cytosol)

1001. not applicable (DESFXBR3)
   2 Desferrixoamine B + Reduced riboflavin → 2 Desferrixoamine B minus Fe(3) + 2 Fe2+ + 2 H+ + Riboflavin  (cytosol)

1002. not applicable (ARBTNR2)
   2 Aerobactin + Reduced FMN → 2 aerobactin minus Fe3 + 2 Fe2+ + FMN + 2 H+  (cytosol)

1003. not applicable (ARBTNtpp)
   aerobactin minus Fe3 [cytosol] + H+ [periplasm] → aerobactin minus Fe3 [periplasm] + H+ [cytosol]

1004. not applicable (ARBTNtex)
   aerobactin minus Fe3 [periplasm] + H+ [periplasm] → aerobactin minus Fe3 [extracellular space] + H+ [cytosol]

1005. not applicable (ARBTNexs)
   aerobactin minus Fe3 + Fe3+ → Aerobactin  (extracellular space)

1006. not applicable (ARBTNtonex)
   Aerobactin [extracellular space] + H+ [periplasm] → Aerobactin [periplasm] + H+ [cytosol]
   Genes: COBRAProtein13 and COBRAProtein14 and COBRAProtein15

1007. aerobactin ABC transporter (ARBTNabcpp)
   Aerobactin [periplasm] + ATP [cytosol] + H2O [cytosol] → ADP [cytosol] + Aerobactin [cytosol] + H+ [cytosol] + Phosphate [cytosol]
   Genes: COBRAProtein18 and COBRAProtein19 and COBRAProtein20

1008. not applicable (ARBTNR3)
   2 Aerobactin + Reduced riboflavin → 2 aerobactin minus Fe3 + 2 Fe2+ + 2 H+ + Riboflavin  (cytosol)

1009. not applicable (ARBTNR1)
   2 Aerobactin + FADH2 → 2 aerobactin minus Fe3 + FAD + 2 Fe2+ + 2 H+  (cytosol)

1010. not applicable (FECRMR2)
   2 Ferrichrome + Reduced FMN → 2 Fe2+ + 2 Ferrichrome minus Fe(III) + FMN + 2 H+  (cytosol)

1011. not applicable (FECRMUtpp)
   Ferrichrome minus Fe(III) [cytosol] + H+ [periplasm] → Ferrichrome minus Fe(III) [periplasm] + H+ [cytosol]

1012. not applicable (FECRMUtex)
   Ferrichrome minus Fe(III) [periplasm] + H+ [periplasm] → Ferrichrome minus Fe(III) [extracellular space] + H+ [cytosol]

1013. not applicable (FECRMexs)
   Fe3+ + Ferrichrome minus Fe(III) → Ferrichrome  (extracellular space)

1014. putative ferric siderophore receptor or biopolymer transport protein ExbD/TolR (FECRMtonex)
   Ferrichrome [extracellular space] + H+ [periplasm] → Ferrichrome [periplasm] + H+ [cytosol]
   Genes: COBRAProtein13 and COBRAProtein14 and COBRAProtein15

1015. ferrichrome ABC transporter (FECRMabcpp), EC 3.6.3.34
   ATP [cytosol] + Ferrichrome [periplasm] + H2O [cytosol] → ADP [cytosol] + Ferrichrome [cytosol] + H+ [cytosol] + Phosphate [cytosol]
   Genes: COBRAProtein18 and COBRAProtein19 and COBRAProtein20

1016. not applicable (FECRMR1)
   FADH2 + 2 Ferrichrome → FAD + 2 Fe2+ + 2 Ferrichrome minus Fe(III) + 2 H+  (cytosol)

1017. not applicable (FECRMR3)
   2 Ferrichrome + Reduced riboflavin → 2 Fe2+ + 2 Ferrichrome minus Fe(III) + 2 H+ + Riboflavin  (cytosol)

1018. not applicable (FE3HOXR1)
   FADH2 + 2 Fe(III)hydroxamate → FAD + 2 Fe2+ + 2 Fe(III)hydoxamate, unloaded + 2 H+  (cytosol)

1019. Ferric alcaligin reductase (FEALCR1)
   FADH2 + Ferric iron-bound alcaligin (3:2 molar ratio Fe2Alc3) → 3 alcaligin + FAD + 2 Fe2+ + 2 H+  (cytosol)
   Genes: COBRAProtein555

1020. alcaligin Fe(III) binding (Lactoferrin) (ALCLFexs)
   3 alcaligin + 2 lactoferrin ⇌ Ferric iron-bound alcaligin (3:2 molar ratio Fe2Alc3) + 2 lactoferrin minus Fe(3)  (extracellular space)

1021. alcaligin Fe(III) binding (Transferrin) (ALCTFexs)
   3 alcaligin + 2 transferrin ⇌ Ferric iron-bound alcaligin (3:2 molar ratio Fe2Alc3) + 2 transferrin minus Fe(3)  (extracellular space)

1022. imidazoleglycerol-phosphate dehydratase (HISTP), EC 3.1.3.15
   H2O + L-Histidinol phosphate → L-Histidinol + Phosphate  (cytosol)
   Genes: COBRAProtein628

1023. histidinol dehydrogenase (HISTD), EC 1.1.1.23
   H2O + L-Histidinol + 2 NAD+ → 3 H+ + L-Histidine + 2 NADH  (cytosol)
   Genes: COBRAProtein553

1024. histidine/proton antiporter (HISt3pp)
   H+ [periplasm] + L-Histidine [cytosol] → H+ [cytosol] + L-Histidine [periplasm]
   Genes: COBRAProtein235 or COBRAProtein236 or COBRAProtein237 or COBRAProtein238

1025. L-histidine transport via ABC system (periplasm) (HISabcpp), EC 3.6.3.21
   ATP [cytosol] + H2O [cytosol] + L-Histidine [periplasm] → ADP [cytosol] + H+ [cytosol] + L-Histidine [cytosol] + Phosphate [cytosol]
   Genes: (COBRAProtein314 and COBRAProtein315 and COBRAProtein316) or (COBRAProtein118 and COBRAProtein119 and COBRAProtein120) or (COBRAProtein317 and COBRAProtein318 and COBRAProtein319)

1026. L-histidine transport via diffusion (extracellular to periplasm) (HIStex)
   L-Histidine [extracellular space] ⇌ L-Histidine [periplasm]

1027. 2-keto-4-methylthiobutanoate decarboxylase (KMBADC)
   H+ + 2-keto-4-methylthiobutanoate → CO2 + Methional  (cytosol)
   Genes: COBRAProtein560 or COBRAProtein561 or COBRAProtein562 or COBRAProtein300 or COBRAProtein563 or COBRAProtein564

1028. methional transport by diffusion (reversible) (METHALtpp)
   Methional [cytosol] ⇌ Methional [periplasm]

1029. methional transport by diffusion (extracellular to periplasm) (METHALtex)
   Methional [extracellular space] ⇌ Methional [periplasm]

1030. Ferredoxin NADP reductase (FRDO), EC 1.18.1.2
   ferredoxin (reduced) + NADP+ → ferredoxin (oxidized) + H+ + NADPH  (cytosol)
   Genes: COBRAProtein567 or COBRAProtein173 or COBRAProtein568

1031. indolepyruvate decarboxylase (INDPYRDC)
   H+ + Indolepyruvate → CO2 + Indole-3-acetaldehyde  (cytosol)
   Genes: COBRAProtein560 or COBRAProtein561 or COBRAProtein562 or COBRAProtein300 or COBRAProtein563 or COBRAProtein564

1032. indole-3-acetaldehyde dehydrogenase (INDALDDH)
   H2O + Indole-3-acetaldehyde + NAD+ → 2 H+ + Indole-3-acetate + NADH  (cytosol)
   Genes: COBRAProtein282 or COBRAProtein283 or COBRAProtein284 or COBRAProtein285

1033. indole-3-acetate transport via proton symport (reversible) (INDACt2rpp)
   H+ [cytosol] + Indole-3-acetate [cytosol] ⇌ H+ [periplasm] + Indole-3-acetate [periplasm]

1034. indole-3-acetate transport via diffusion (extracellular to periplasm) (INDACtex)
   Indole-3-acetate [periplasm] ⇌ Indole-3-acetate [extracellular space]

1035. UDP-3-O-[3-hydroxydecanoyl] N-acetylglucosamine deacetylase Bordetella pertussis specific (UHGADA_BP)
   H2O + UDP-3-O-(3-hydroxydecanoyl)-N-acetylglucosamine → Acetate + UDP-3-O-(3-hydroxydecanoyl)-D-glucosamine  (cytosol)
   Genes: COBRAProtein320

1036. UDP-3-O-[3-hydroxymyristoyl] glucosamine N-acyltransferase Bordetella pertussis specific (U23GAAT_BP)
   (R)-3-Hydroxytetradecanoyl-[acyl-carrier protein] + UDP-3-O-(3-hydroxydecanoyl)-D-glucosamine → acyl carrier protein + H+ + UDP-2-(3-hydroxytetradecanoyl),3-(3-hydroxydecanoyl)-glucosamine  (cytosol)
   Genes: COBRAProtein334

1037. UDP-2,3-diacylglucosamine hydrolase Bordetella pertussis specific (USHD_BP)
   H2O + UDP-2-(3-hydroxytetradecanoyl),3-(3-hydroxydecanoyl)-glucosamine → 2 H+ + 2-(3-hydroxytetradecanoyl),3-(3-hydroxydecanoyl)-beta-D-glucosaminyl 1-phosphate + UMP  (cytosol)
   Genes: COBRAProtein697

1038. lipid-A-disaccharide synthase Bordetella pertussis specific (LPADSS_BP)
   2-(3-hydroxytetradecanoyl),3-(3-hydroxydecanoyl)-beta-D-glucosaminyl 1-phosphate + UDP-2,3-bis(3-hydroxytetradecanoyl)glucosamine → H+ + Lipid A Disaccharide (B. pertussis specific) + UDP  (cytosol)
   Genes: COBRAProtein368

1039. tetraacyldisaccharide 4'-kinase Bordetella pertussis specific (TDSK_BP)
   ATP + Lipid A Disaccharide (B. pertussis specific) → ADP + H+ + Lipid A Disaccharide Bisphosphate (B. pertussis specific)  (cytosol)
   Genes: COBRAProtein592

1040. enoyl-(acyl carrier protein) reductase (EAR60x), EC 2.3.1.-
   H+ + NADH + trans-Hex-2-enoyl-[acyl-carrier protein] → Hexanoyl-ACP (n-C6:0ACP) + NAD+  (cytosol)
   Genes: COBRAProtein81

1041. 3-oxoacyl-(acyl carrier protein) synthase II (3OAS160), EC 2.3.1.86
   H+ + Malonyl-[acyl-carrier protein] + Myristoyl-ACP (n-C14:0ACP) → 3-Oxohexadecanoyl-[acyl-carrier protein] + acyl carrier protein + CO2  (cytosol)
   Genes: COBRAProtein31

1042. 3-ketoacyl-(acyl-carrier-protein) reductase (3OAR160), EC 1.1.1.100, 2.3.1.-, 2.3.1.85
   3-Oxohexadecanoyl-[acyl-carrier protein] + H+ + NADPH ⇌ R-3-hydroxypalmitoyl-[acyl-carrier protein] + NADP+  (cytosol)
   Genes: COBRAProtein29

1043. (3R)-hydroxymyristoyl-ACP dehydratase (3HAD160), EC 2.3.1.-, 2.3.1.85, 2.3.1.86
   R-3-hydroxypalmitoyl-[acyl-carrier protein] → H2O + trans-Hexadec-2-enoyl-[acyl-carrier protein]  (cytosol)
   Genes: COBRAProtein7

1044. enoyl-(acyl carrier protein) reductase (EAR160y), EC 1.3.1.10
   H+ + NADPH + trans-Hexadec-2-enoyl-[acyl-carrier protein] → NADP+ + Palmitoyl-ACP (n-C16:0ACP)  (cytosol)
   Genes: COBRAProtein81

1045. enoyl-(acyl carrier protein) reductase (EAR160x), EC 1.3.1.9
   H+ + NADH + trans-Hexadec-2-enoyl-[acyl-carrier protein] → NAD+ + Palmitoyl-ACP (n-C16:0ACP)  (cytosol)
   Genes: COBRAProtein81

1046. Malonyl-ACP decarboxylase (MACPD), EC 2.3.1, 4.1.1.87
   H+ + Malonyl-[acyl-carrier protein] → Acetyl-ACP + CO2  (cytosol)

1047. enoyl-(acyl carrier protein) reductase (EAR181y), EC 1.3.1.10
   H+ + NADPH + trans-3-cis-11-vacceoyl-[acyl-carrier protein] → NADP+ + cis-octadec-11-enoyl-[acyl-carrier protein] (n-C18:1)  (cytosol)
   Genes: COBRAProtein81

1048. enoyl-(acyl carrier protein) reductase (EAR161x), EC 1.3.1.9
   H+ + NADH + trans-3-cis-9-palmitoleoyl-[acyl-carrier protein] → cis-hexadec-9-enoyl-[acyl-carrier protein] (n-C16:1) + NAD+  (cytosol)
   Genes: COBRAProtein81

1049. enoyl-(acyl carrier protein) reductase (EAR180y), EC 1.3.1.10
   H+ + NADPH + trans-octadec-2-enoyl-[acyl-carrier protein] → NADP+ + Octadecanoyl-ACP (n-C18:0ACP)  (cytosol)
   Genes: COBRAProtein81

1050. (3R)-hydroxymyristoyl-ACP dehydratase (3HAD140), EC 2.3.1.-, 2.3.1.85, 2.3.1.86
   (R)-3-Hydroxytetradecanoyl-[acyl-carrier protein] → H2O + trans-Tetradec-2-enoyl-[acyl-carrier protein]  (cytosol)
   Genes: COBRAProtein7

1051. enoyl-(acyl carrier protein) reductase (EAR140y), EC 2.3.1.86
   H+ + NADPH + trans-Tetradec-2-enoyl-[acyl-carrier protein] → Myristoyl-ACP (n-C14:0ACP) + NADP+  (cytosol)
   Genes: COBRAProtein81

1052. enoyl-(acyl carrier protein) reductase (EAR140x), EC 2.3.1.-
   H+ + NADH + trans-Tetradec-2-enoyl-[acyl-carrier protein] → Myristoyl-ACP (n-C14:0ACP) + NAD+  (cytosol)
   Genes: COBRAProtein81

1053. enoyl-(acyl carrier protein) reductase (EAR120x), EC 2.3.1.-
   H+ + NADH + trans-Dodec-2-enoyl-[acyl-carrier protein] → Dodecanoyl-ACP (n-C12:0ACP) + NAD+  (cytosol)
   Genes: COBRAProtein81

1054. enoyl-(acyl carrier protein) reductase (EAR141y), EC 1.3.1.10
   H+ + NADPH + trans-3-cis-7-myristoleoyl-[acyl-carrier protein] → NADP+ + cis-tetradec-7-enoyl-[acyl-carrier protein] (n-C14:1)  (cytosol)
   Genes: COBRAProtein81

1055. enoyl-(acyl carrier protein) reductase (EAR121y), EC 1.3.1.10
   H+ + NADPH + trans-3-cis-5-dodecenoyl-[acyl-carrier protein] → cis-dodec-5-enoyl-[acyl-carrier protein] (n-C12:1) + NADP+  (cytosol)
   Genes: COBRAProtein81

1056. enoyl-(acyl carrier protein) reductase (EAR100y), EC 2.3.1.86
   H+ + NADPH + trans-Dec-2-enoyl-[acyl-carrier protein] → Decanoyl-ACP (n-C10:0ACP) + NADP+  (cytosol)
   Genes: COBRAProtein81

1057. enoyl-(acyl carrier protein) reductase (EAR100x), EC 2.3.1.-
   H+ + NADH + trans-Dec-2-enoyl-[acyl-carrier protein] → Decanoyl-ACP (n-C10:0ACP) + NAD+  (cytosol)
   Genes: COBRAProtein81

1058. beta-alanine transport via diffusion (extracellular to periplasm) (BALAtex)
   beta-Alanine [extracellular space] ⇌ beta-Alanine [periplasm]

1059. deoxyinosine transport via diffusion (extracellular to periplasm) (DINStex)
   Deoxyinosine [extracellular space] ⇌ Deoxyinosine [periplasm]

1060. propionate transport via diffusion (PPAtex)
   Propionate (n-C3:0) [extracellular space] ⇌ Propionate (n-C3:0) [periplasm]

1061. Glycine transport via diffusion (extracellular to periplasm) (GLYtex)
   Glycine [extracellular space] ⇌ Glycine [periplasm]

1062. glycine abc transporter (GLYabcpp)
   ATP [cytosol] + Glycine [periplasm] + H2O [cytosol] → ADP [cytosol] + Glycine [cytosol] + H+ [cytosol] + Phosphate [cytosol]

1063. F0F1 ATP synthase subunit A or F0F1 ATP synthase subunit B or F0F1 ATP synthase subunit delta or F0F1 ATP synthase subunit alpha or F0F1 ATP synthase subunit gamma or F0F1 ATP synthase subunit beta or F0F1 ATP synthase subunit epsilon (ATPS4rpp), EC 3.6.3.14
   ADP [cytosol] + 4 H+ [periplasm] + Phosphate [cytosol] ⇌ ATP [cytosol] + H2O [cytosol] + 3 H+ [cytosol]
   Genes: COBRAProtein269 or COBRAProtein270 or COBRAProtein271 or COBRAProtein272 or COBRAProtein273 or COBRAProtein274 or COBRAProtein275

1064. acetoacetate transport via diffusion (extracellular to periplasm) (ACACtex)
   Acetoacetate [extracellular space] ⇌ Acetoacetate [periplasm]

1065. succinyl-diaminopimelate desuccinylase (SDPDS), EC 3.5.1.18
   H2O + N-Succinyl-LL-2,6-diaminoheptanedioate → LL-2,6-Diaminoheptanedioate + Succinate  (cytosol)
   Genes: COBRAProtein258

1066. diaminopimelate epimerase (DAPE), EC 5.1.1.7
   LL-2,6-Diaminoheptanedioate ⇌ meso-2,6-Diaminoheptanedioate  (cytosol)
   Genes: COBRAProtein747

1067. diaminopimelate decarboxylase (DAPDC), EC 4.1.1.20
   meso-2,6-Diaminoheptanedioate + H+ → CO2 + L-Lysine  (cytosol)
   Genes: COBRAProtein738

1068. L-lysine decarboxylase (LYSDC), EC 4.1.1.18
   H+ + L-Lysine → 1,5-Diaminopentane + CO2  (cytosol)
   Genes: COBRAProtein386

1069. 1,5-Diaminopentane export via proton symport (irreversible) (15DAPt2pp)
   1,5-Diaminopentane [cytosol] + H+ [cytosol] → 1,5-Diaminopentane [periplasm] + H+ [periplasm]
   Genes: COBRAProtein66

1070. _1,5-Diaminopentane transport via diffusion (extracellular to periplasm) (DAPtex)
   1,5-Diaminopentane [extracellular space] ⇌ 1,5-Diaminopentane [periplasm]

1071. transporter (LYSt3pp)
   H+ [periplasm] + L-Lysine [cytosol] → H+ [cytosol] + L-Lysine [periplasm]
   Genes: COBRAProtein73

1072. L-lysine transport in via proton symport (periplasm) (LYSt2pp)
   H+ [periplasm] + L-Lysine [periplasm] → H+ [cytosol] + L-Lysine [cytosol]

1073. L-lysine transport via ABC system (periplasm) (LYSabcpp), EC 3.6.3.21
   ATP [cytosol] + H2O [cytosol] + L-Lysine [periplasm] → ADP [cytosol] + H+ [cytosol] + L-Lysine [cytosol] + Phosphate [cytosol]
   Genes: (COBRAProtein314 and COBRAProtein315 and COBRAProtein316) or (COBRAProtein118 and COBRAProtein119 and COBRAProtein120)

1074. L-lysine transport via diffusion (extracellular to periplasm) (LYStex)
   L-Lysine [extracellular space] ⇌ L-Lysine [periplasm]

1075. not applicable (ATPM), EC 3.6.1.15, 3.6.1.3, 3.6.1.5
   ATP + H2O → ADP + H+ + Phosphate  (cytosol)

1076. L-isoleucine transport via diffusion (extracellular to periplasm) (ILEtex)
   L-Isoleucine [extracellular space] ⇌ L-Isoleucine [periplasm]

1077. high-affinity branched-chain amino acid transport, ATP-binding protein or leucine/isoleucine/valine transporter ATP-binding subunit or leucine/isoleucine/valine transporter permease subunit or high-affinity branched-chain amino acid transport system, permease protein or leu/Ile/val-binding protein precursor (ILEabcpp)
   ATP [cytosol] + H2O [cytosol] + L-Isoleucine [periplasm] → ADP [cytosol] + H+ [cytosol] + L-Isoleucine [cytosol] + Phosphate [cytosol]
   Genes: COBRAProtein167 and COBRAProtein168 and COBRAProtein169 and COBRAProtein170 and COBRAProtein171 and COBRAProtein172

1078. isoleucine/proton antiporter (ILEt3pp)
   H+ [periplasm] + L-Isoleucine [cytosol] → H+ [cytosol] + L-Isoleucine [periplasm]
   Genes: COBRAProtein235 or COBRAProtein236 or COBRAProtein237 or COBRAProtein238

1079. guanosine-3',5'-bis(diphosphate) 3'-pyrophosphohydrolase or putative GTP pyrophosphokinase (GDPDPK), EC 2.7.6.5
   ATP + GDP → AMP + H+ + Guanosine 3',5'-bis(diphosphate)  (cytosol)
   Genes: COBRAProtein717 or COBRAProtein330

1080. guanosine-3',5'-bis(diphosphate) 3'-pyrophosphohydrolase (PPGPPDP), EC 3.1.7.2
   H2O + Guanosine 3',5'-bis(diphosphate) → GDP + Diphosphate  (cytosol)
   Genes: COBRAProtein717

1081. pppGpp 5'-phopshohydrolase (GTPDPDP), EC 3.6.1.11, 3.6.1.40
   Guanosine 3'-diphosphate 5'-triphosphate + H2O ⇌ H+ + Phosphate + Guanosine 3',5'-bis(diphosphate)  (cytosol)
   Genes: COBRAProtein97

1082. proton transport via diffusion (extracellular to periplasm) (Htex)
   H+ [extracellular space] ⇌ H+ [periplasm]

1083. Hexanoate transport via diffusion (extracellular to periplasm) (HXAtex)
   Hexanoate (n-C6:0) [extracellular space] ⇌ Hexanoate (n-C6:0) [periplasm]

1084. long-chain-fatty-acid--CoA ligase (FACOAL60t2pp)
   ATP [cytosol] + CoA [cytosol] + H+ [periplasm] + Hexanoate (n-C6:0) [periplasm] → AMP [cytosol] + H+ [cytosol] + Hexanoyl-CoA (n-C6:0CoA) [cytosol] + Diphosphate [cytosol]
   Genes: COBRAProtein16

1085. imidazole lactate transport via diffusion (extracellular to periplasm) (IMLACtex)
   Imidazole lactate [extracellular space] ⇌ Imidazole lactate [periplasm]

1086. sodium/proton antiporter (NAt3pp)
   H+ [periplasm] + Sodium [cytosol] → H+ [cytosol] + Sodium [periplasm]
   Genes: COBRAProtein481 and COBRAProtein482 and COBRAProtein483 and COBRAProtein484 and COBRAProtein485 and COBRAProtein486

1087. Malate transport via diffusion (extracellular to periplasm) (MALtex)
   L-Malate [extracellular space] ⇌ L-Malate [periplasm]

1088. formaldehyde transport via diffusion (extracellular to periplasm) (FALDtex)
   Formaldehyde [extracellular space] ⇌ Formaldehyde [periplasm]

1089. not applicable (FALDtpp)
   Formaldehyde [periplasm] ⇌ Formaldehyde [cytosol]

1090. pyruvate transport via diffusion (extracellular to periplasm) (PYRtex)
   Pyruvate [extracellular space] ⇌ Pyruvate [periplasm]

1091. L-threonine transport via diffusion (extracellular to periplasm) (THRtex)
   L-Threonine [extracellular space] ⇌ L-Threonine [periplasm]

1092. high-affinity branched-chain amino acid transport, ATP-binding protein or leucine/isoleucine/valine transporter ATP-binding subunit or leucine/isoleucine/valine transporter permease subunit or high-affinity branched-chain amino acid transport system, permease protein or leu/Ile/val-binding protein precursor (THRabcpp)
   ATP [cytosol] + H2O [cytosol] + L-Threonine [periplasm] → ADP [cytosol] + H+ [cytosol] + Phosphate [cytosol] + L-Threonine [cytosol]
   Genes: COBRAProtein167 or COBRAProtein168 or COBRAProtein169 or COBRAProtein172 or COBRAProtein171

1093. low-specificity L-threonine aldolase or serine hydroxymethyltransferase (THRA), EC 4.1.2.48, 4.1.2.5
   L-Threonine → Acetaldehyde + Glycine  (cytosol)
   Genes: COBRAProtein502

1094. not applicable (ACALDtpp)
   Acetaldehyde [periplasm] ⇌ Acetaldehyde [cytosol]

1095. putative aldehyde dehydrogenase (ALDD2x), EC 1.2.1.3, 1.2.1.5
   Acetaldehyde + H2O + NAD+ → Acetate + 2 H+ + NADH  (cytosol)
   Genes: COBRAProtein3

1096. aldehyde dehydrogenase (ALDD2y), EC 1.2.1.-, 1.2.1.4, 1.2.1.5
   Acetaldehyde + H2O + NADP+ → Acetate + 2 H+ + NADPH  (cytosol)
   Genes: COBRAProtein282

1097. alcohol dehydrogenase class III (ALCD2x), EC 1.1.1.1, 1.1.1.71
   Ethanol + NAD+ ⇌ Acetaldehyde + H+ + NADH  (cytosol)
   Genes: COBRAProtein68

1098. threonine/proton antiporter (THRt2pp)
   H+ [periplasm] + L-Threonine [cytosol] → H+ [cytosol] + L-Threonine [periplasm]
   Genes: COBRAProtein237

1099. threonine dehydratase (THRD_L), EC 4.3.1.19
   L-Threonine → 2-Oxobutanoate + Ammonium  (cytosol)
   Genes: COBRAProtein288 or COBRAProtein289 or COBRAProtein290 or COBRAProtein291

1100. 4'-phosphopantetheinyl transferase (ACPS1), EC 2.7.8.7
   apoprotein + CoA → acyl carrier protein + H+ + Adenosine 3',5'-bisphosphate  (cytosol)
   Genes: COBRAProtein500

1101. guanosine transport via diffusion (extracellular to periplasm) (GSNtex)
   Guanosine [extracellular space] ⇌ Guanosine [periplasm]

1102. chloride (Cl-1) transport via diffusion (extracellular to periplasm) (CLtex)
   Chloride [extracellular space] ⇌ Chloride [periplasm]